Cardiolipin Biosynthesis CL(i-13:0/i-13:0/i-17:0/i-18:0) (SMP0057416, PW058337)

Organism: Homo sapiens
Category: Disease

Description:
Cardiolipin (CL) is an important component of the inner mitochondrial membrane where it constitutes about 20% of the total lipid composition. It is essential for the optimal function of numerous enzymes that are involved in mitochondrial energy metabolism. (Wikipedia) Cardiolipin biosynthesis occurs mainly in the mitochondria, but there also exists an alternative synthesis route for CDP-diacylglycerol that takes place in the endoplasmic reticulum. This second route may supplement this pathway. All membrane-localized enzymes are coloured dark green in the image. First, dihydroxyacetone phosphate (or glycerone phosphate) from glycolysis is used by the cytosolic enzyme glycerol-3-phosphate dehydrogenase [NAD(+)] to synthesize sn-glycerol 3-phosphate. Second, the mitochondrial outer membrane enzyme glycerol-3-phosphate acyltransferase esterifies an acyl-group to the sn-1 position of sn-glycerol 3-phosphate to form 1-acyl-sn-glycerol 3-phosphate (lysophosphatidic acid or LPA). Third, the enzyme 1-acyl-sn-glycerol-3-phosphate acyltransferase converts LPA into phosphatidic acid (PA or 1,2-diacyl-sn-glycerol 3-phosphate) by esterifying an acyl-group to the sn-2 position of the glycerol backbone. PA is then transferred to the inner mitochondrial membrane to continue cardiolipin synthesis. Fourth, magnesium-dependent phosphatidate cytidylyltransferase catalyzes the conversion of PA into CDP-diacylglycerol. Fifth, CDP-diacylglycerol--glycerol-3-phosphate 3-phosphatidyltransferase synthesizes phosphatidylglycerophosphate (PGP). Sixth, phosphatidylglycerophosphatase and protein-tyrosine phosphatase dephosphorylates PGP to form phosphatidylglycerol (PG). Last, cardiolipin synthase catalyzes the synthesis of cardiolipin by transferring a phosphatidyl group from a second CDP-diacylglycerol to PG. It requires a divalent metal cation cofactor. Newly synthesized cardiolipins undergo remodeling, a process carried out by the enzyme tafazzin. A mutated tafazzin gene disrupts this post-synthetic remodeling and causes Barth syndrome (BTHS), an X-linked human disease (PMID: 16973164). BTHS patients seem to lack acyl specificity and consequently, many potential cardiolipin species can exist (PMID: 16226238).

Steps:
1. NADH + Dihydroxyacetone phosphate + Hydrogen Ion => NAD + Glycerol 3-phosphate; catalysed by Glycerol-3-phosphate dehydrogenase [NAD(+)], cytoplasmic (GPD1)
2. Isotridecanoyl-CoA + Glycerol 3-phosphate => Coenzyme A + LPA(i-13:0/0:0); catalysed by Glycerol-3-phosphate acyltransferase 1, mitochondrial (GPAM)
3. LPA(i-13:0/0:0) + Isotridecanoyl-CoA => Coenzyme A + PA(i-13:0/i-13:0); catalysed by 1-acyl-sn-glycerol-3-phosphate acyltransferase epsilon (AGPAT5)
4. Cytidine triphosphate + PA(i-13:0/i-13:0) => CDP-DG(i-13:0/i-13:0) + Pyrophosphate; catalysed by Phosphatidate cytidylyltransferase 2 (CDS2); EC 2.7.7.41
5. CDP-DG(i-13:0/i-13:0) + Glycerol 3-phosphate => Cytidine monophosphate + PGP(i-13:0/i-13:0); catalysed by CDP-diacylglycerol--glycerol-3-phosphate 3-phosphatidyltransferase, mitochondrial (PGS1); EC 2.7.8.5
6. Water + PGP(i-13:0/i-13:0) => Phosphate + PG(i-13:0/i-13:0); catalysed by Phosphatidylglycerophosphatase and protein-tyrosine phosphatase 1 (PTPMT1)
7. CDP-DG(i-17:0/i-18:0) + PG(i-13:0/i-13:0) => Cytidine monophosphate + CL(i-13:0/i-13:0/i-17:0/i-18:0); catalysed by Cardiolipin synthase (CRLS1)

Linked pathways:
Glycolysis via Dihydroxyacetone phosphate

Proteins:
Phosphatidate cytidylyltransferase 2 (CDS2, O95674); Cardiolipin synthase (CRLS1, Q9UJA2); CDP-diacylglycerol--glycerol-3-phosphate 3-phosphatidyltransferase, mitochondrial (PGS1, Q32NB8); Glycerol-3-phosphate acyltransferase 1, mitochondrial (GPAM, Q9HCL2); Glycerol-3-phosphate dehydrogenase [NAD(+)], cytoplasmic (GPD1, P21695); Phosphatidylglycerophosphatase and protein-tyrosine phosphatase 1 (PTPMT1, Q8WUK0); 1-acyl-sn-glycerol-3-phosphate acyltransferase epsilon (AGPAT5, Q9NUQ2)

Metabolites:
CDP-DG(i-13:0/i-13:0); CDP-DG(i-17:0/i-18:0); CL(i-13:0/i-13:0/i-17:0/i-18:0); Coenzyme A; Cytidine monophosphate; Cytidine triphosphate; Dihydroxyacetone phosphate; Glycerol 3-phosphate; Hydrogen Ion; Isotridecanoyl-CoA; LPA(i-13:0/0:0); NAD; NADH; PA(i-13:0/i-13:0); PG(i-13:0/i-13:0); PGP(i-13:0/i-13:0); Phosphate; Pyrophosphate; Water

References:
PMID 16678169, PMID 21173190, PMID 22409430, PMID 18238778, PMID 16460752, PMID 24549054, PMID 7772607, PMID 14702039, PMID 17974005